Lactobacillus_SEED_model (SystemsBioinformatics/pub-data): Pantothenate and CoA biosynthesis
Organism: an organism or community that the file does not name
11 reactions and 7 genes.
The model file names no subsystems; reactions are grouped by the subsystem or pathway that their identifiers have in BiGG, VMH, KEGG or MetaCyc, so a group may be only a fragment of its pathway.

1. ATP pantothenate 4 phosphotransferase, EC 2.7.1.33
   ATP + PAN <=> H+ + ADP + 4-phosphopantothenate  (cytosol_0)
   Genes: NC_004567.2_prot_YP_004888867.1_769 or NC_004567.2_prot_YP_004888867.1_769
   Note: PROTEIN_ASSOCIATION:(NC_004567.2_prot_YP_004888867.1_769 or NC_004567.2_prot_YP_004888867.1_769)

2. 4 Phosphopantothenate L cysteine ligase, EC 6.3.2.5
   L-Cysteine + CTP + 4-phosphopantothenate => PPi + 2 H+ + CMP + (R)-4'-Phosphopantothenoyl-L-cysteine  (cytosol_0)
   Genes: NC_004567.2_prot_YP_004889441.1_1335
   Note: PROTEIN_ASSOCIATION:NC_004567.2_prot_YP_004889441.1_1335

3. ATP pantothenate 4 phosphotransferase, EC 2.7.1.33
   ATP + N-Pantothenoylcysteine <=> H+ + ADP + (R)-4'-Phosphopantothenoyl-L-cysteine  (cytosol_0)
   Genes: NC_004567.2_prot_YP_004888867.1_769
   Note: PROTEIN_ASSOCIATION:NC_004567.2_prot_YP_004888867.1_769

4. N R 4 Phosphopantothenoyl L cysteine carboxy lyase, EC 4.1.1.36
   H+ + (R)-4'-Phosphopantothenoyl-L-cysteine => CO2 + Phosphopantetheine  (cytosol_0)
   Genes: NC_004567.2_prot_YP_004889441.1_1335 and NC_004567.2_prot_YP_004889441.1_1335
   Note: PROTEIN_ASSOCIATION:(NC_004567.2_prot_YP_004889441.1_1335 and NC_004567.2_prot_YP_004889441.1_1335)

5. ATP pantetheine 4 phosphate adenylyltransferase, EC 2.7.7.3
   ATP + Phosphopantetheine <=> PPi + Dephospho-CoA  (cytosol_0)
   Genes: NC_004567.2_prot_YP_004889880.1_1768
   Note: PROTEIN_ASSOCIATION:NC_004567.2_prot_YP_004889880.1_1768

6. ATP dephospho CoA 3 phosphotransferase, EC 2.7.1.24
   ATP + Dephospho-CoA => H+ + ADP + CoA  (cytosol_0)
   Genes: NC_004567.2_prot_YP_004889350.1_1244
   Note: PROTEIN_ASSOCIATION:NC_004567.2_prot_YP_004889350.1_1244

7. ATP pantothenate 4 phosphotransferase, EC 2.7.1.33, 2.7.1.34
   ATP + Pantetheine <=> H+ + ADP + Phosphopantetheine  (cytosol_0)
   Genes: NC_004567.2_prot_YP_004888867.1_769
   Note: PROTEIN_ASSOCIATION:NC_004567.2_prot_YP_004888867.1_769

8. Acyl carrier protein 4 pantetheine phosphohydrolase, EC 3.1.4.14
   2 H+ + Phosphopantetheine + apo-ACP => H2O + ACP  (cytosol_0)
   Genes: unknown gene
   Note: PROTEIN_ASSOCIATION:Unknown

9. 4 Phosphopantothenate L cysteine ligase, EC 6.3.2.5, 6.3.2.51
   ATP + L-Cysteine + 4-phosphopantothenate => PPi + 2 H+ + AMP + (R)-4'-Phosphopantothenoyl-L-cysteine  (cytosol_0)
   Genes: NC_004567.2_prot_YP_004889441.1_1335
   Note: PROTEIN_ASSOCIATION:NC_004567.2_prot_YP_004889441.1_1335

10. Pantoate NADP plus 2 oxidoreductase, EC 1.1.1.169
   NADP + Pantoate <=> H+ + NADPH + 2-Dehydropantoate  (cytosol_0)
   Genes: (NC_004567.2_prot_YP_004890208.1_2095 or NC_004567.2_prot_YP_004890408.1_2293) or (NC_004567.2_prot_YP_004890208.1_2095 or NC_004567.2_prot_YP_004890408.1_2293)
   Note: PROTEIN_ASSOCIATION:((NC_004567.2_prot_YP_004890208.1_2095 or NC_004567.2_prot_YP_004890408.1_2293) or (NC_004567.2_prot_YP_004890208.1_2095 or NC_004567.2_prot_YP_004890408.1_2293))

11. 5 10 Methylenetetrahydrofolate 3 methyl 2 oxobutanoate hydroxymethyltransferase, EC 2.1.2.11
   H2O + 5-10-Methylenetetrahydrofolate + 3-Methyl-2-oxobutanoate <=> Tetrahydrofolate + 2-Dehydropantoate  (cytosol_0)
   Genes: NC_004567.2_prot_YP_004890349.1_2234
   Note: PROTEIN_ASSOCIATION:NC_004567.2_prot_YP_004890349.1_2234